Glycine, serine and threonine metabolism, Cysteine and methionine metabolism, Lysine biosynthesis in an organism or community that the file does not name
Subsystem of Automatically generated from KEGG database (eljungqvist/eciGEL), a genome-scale metabolic model of an organism or community that the file does not name. It holds 4 reactions and 2 genes.

- NADP+ + L-Homoserine => NADPH + H+ + L-Aspartate 4-semialdehyde in the cytosol. L-homoserine:NADP+ oxidoreductase (EC 1.1.1.3), encoded by IB49_08370. Included by getKEGGModelForOrganism (using HMMs)
- NADPH + H+ + L-Aspartate 4-semialdehyde => NADP+ + L-Homoserine in the cytosol. L-homoserine:NADP+ oxidoreductase (reversible) (EC 1.1.1.3), encoded by IB49_08370. Included by getKEGGModelForOrganism (using HMMs)
- NADP+ + Orthophosphate + L-Aspartate 4-semialdehyde => NADPH + H+ + 4-Phospho-L-aspartate in the cytosol. L-Aspartate-4-semialdehyde:NADP+ oxidoreductase (phosphorylating) (EC 1.2.1.11), encoded by IB49_16610. Included by getKEGGModelForOrganism (using HMMs)
- NADPH + H+ + 4-Phospho-L-aspartate => NADP+ + Orthophosphate + L-Aspartate 4-semialdehyde in the cytosol. L-Aspartate-4-semialdehyde:NADP+ oxidoreductase (phosphorylating) (reversible) (EC 1.2.1.11), encoded by IB49_16610. Included by getKEGGModelForOrganism (using HMMs)

Genes: IB49_08370, IB49_16610